One subsystem of AGORA2 Helicobacter pylori NQ4161, a genome-scale metabolic model of Helicobacter pylori NQ4161, version 2.01: 11 reactions and 10 genes.
Reactions are grouped by the subsystem they have in other AGORA2 strains.

reaction | equation | compartment | EC | gene rule | PMID
acyl-carrier protein synthase | apoprotein + CoA => acyl carrier protein + H+ + adenosine 3,5-bismonophosphate(4-) | cytoplasm | 2.7.8.7 | AYS35_RS02645 | -
3-methyl-2-oxobutanoate hydroxymethyltransferase | 3-methyl-2-oxobutanoate + H2O + 5,10-Methylenetetrahydrofolate => 2-Dehydropantoate + 5,6,7,8-Tetrahydrofolate | cytoplasm | 2.1.2.11 | 992030.3.855.peg | -
2 dehydropantoate 2 reductase | 2-Dehydropantoate + H+ + NADPH <=> NADP+ + (R)-Pantoate | cytoplasm | 1.1.1.169 | WP_001207759.1 or AYS35_RS03750 | -
pantothenate synthase | beta-alanine + ATP + (R)-Pantoate => AMP + H+ + (R)-Pantothenate + Diphosphate | cytoplasm | 6.3.2.1 | 992030.3.1225.peg | -
Pantothenate Kinase | ATP + (R)-Pantothenate => D-4-Phosphopantothenate + ADP + H+ | cytoplasm | 2.7.1.33 | 992030.3.612_9.peg | -
Phosphopantothenate-Cysteine Ligase | D-4-Phosphopantothenate + ATP + L-cysteine => N-((R)-4-Phosphopantothenoyl)-L-cysteine + AMP + H+ + Diphosphate | cytoplasm | 6.3.2.-, 6.3.2.5 | AYS35_RS02815 | -
Phosphopantothenoylcysteine Decarboxylase | N-((R)-4-Phosphopantothenoyl)-L-cysteine + H+ => CO2 + Pantetheine 4-phosphate | cytoplasm | 4.1.1.36 | 992030.3.592.peg | -
Phosphopantetheine Adenylyltransferase (Ec 2.7.7.3) | ATP + H+ + Pantetheine 4-phosphate => Dephospho-CoA + Diphosphate | cytoplasm | - | 992030.3.1629_15.peg | -
Dephospho Coenzyme A Kinase | ATP + Dephospho-CoA => ADP + CoA + H+ | cytoplasm | 2.7.1.24 | 992030.3.583_12.peg | -
ATP:Pantothenate 4-Phosphotransferase | ATP + pantetheine <=> ADP + H+ + Pantetheine 4-phosphate | cytoplasm | 2.7.1.33 | 992030.3.612_9.peg | -
(R)-4-Phosphopantothenate:L-Cysteine Ligase Ec:6.3.2.5 | D-4-Phosphopantothenate + CTP + L-cysteine => N-((R)-4-Phosphopantothenoyl)-L-cysteine + CMP + H+ + Diphosphate | cytoplasm | 6.3.2.5 | 992030.3.592.peg | -

Subsystem: CoA synthesis